AGORA2 Escherichia coli KTE31: Cell wall biosynthesis
Organism: Escherichia coli KTE31
36 reactions and 24 genes.

1. Ethanolamine ammonia-lyase (ETHAAL), EC 4.3.1.7
   Ethanolamine => Acetaldehyde + Ammonium  (cytosol)
   Genes: WES_RS06205 or WES_RS06210
   Rhea 15316; KEGG R00749; MetaNetX MNXR97968

2. glucosamine-1-phosphate N-acetyltransferase (G1PACT), EC 2.3.1.157
   Acetyl-CoA + D-Glucosamine 1-phosphate => N-Acetyl-D-glucosamine 1-phosphate + CoA + H+  (cytosol)
   Genes: 1169349.3.4241_5_4.peg
   MetaNetX MNXR2417

3. glutamine synthetase (uaaAgld) (GLNSP1), EC 6.3.1.2
   ATP + Ammonium + Undecaprenyl-diphospho-N-acetylmuramoyl-(N-acetylglucosamine)-L-alanyl-D-glutamyl-L-lysyl-D-alanyl-D-alanine => ADP + H+ + phosphate + Undecaprenyl-diphospho-N-acetylmuramoyl-(N-acetylglucosamine)-L-alanyl-D-glutaminyl-L-lysyl-D-alanyl-D-alanine  (cytosol)
   Genes: WES_RS20225
   MetaNetX MNXR83019

4. Hexadecanoyl(palmitoyl)-glycerol-3-phosphate O-acyltransferase (HDG3PACT)
   Glycerol 3-phosphate + fa6coa,Iso-C16:0 CoA Isohexadecanoyl-CoA <=> 1-hexadecanoyl-sn-glycerol 3-phosphate + CoA  (cytosol)
   Genes: WES_RS01635 or (WES_RS03200 and WES_RS12525)
   MetaNetX MNXR80496

5. phosphoglucosamine mutase (PGAMT), EC 5.4.2.10
   D-Glucosamine 1-phosphate <=> D-Glucosamine 6-phosphate  (cytosol)
   Genes: 1169349.3.518_3.peg
   MetaNetX MNXR4183

6. Stearoyl-glycerol-3-phosphate O-acyltransferase (SGAT)
   Glycerol 3-phosphate + Stearoyl-CoA (n-C18:0CoA) => 1-octadecanoyl-sn-glycerol 3-phosphate + CoA  (cytosol)
   Genes: WES_RS01635 or (WES_RS03200 and WES_RS12525)
   MetaNetX MNXR92341

7. Tetradecanoyl-CoA(myristoyl)-glycerol-3-phosphate O-acyltransferase (TDG3PACT)
   Glycerol 3-phosphate + Tetradecanoyl-CoA (n-C14:0CoA) <=> 1-tetradecanoyl-sn-glycerol 3-phosphate + CoA  (cytosol)
   Genes: WES_RS01635 or (WES_RS12525 and WES_RS03200)
   MetaNetX MNXR28660

8. dTDP-4-amino-4,6-dideoxy-D-glucose transaminase (TDPAGTA), EC 2.6.1.59
   dTDP-4-dehydro-6-deoxy-alpha-D-glucose(2-) + L-glutamate => 2-Oxoglutarate + dTDP-4-amino-4,6-dideoxy-D-galactose  (cytosol)
   Genes: WES_RS20600
   MetaNetX MNXR76035

9. dTDP-4-amino-4,6-dideoxy-D-glucose acetyltransferase (TDPADGAT), EC 2.3.1.210
   Acetyl-CoA + dTDP-4-amino-4,6-dideoxy-D-galactose => CoA + dTDP-4-acetamido-4,6-dideoxy-D-galactose + H+  (cytosol)
   Genes: WES_RS20605
   MetaNetX MNXR94268

10. DTDP-4-Dehydrorhamnose 3, 5-Epimerase (TDPDRE), EC 5.1.3.13
   dTDP-4-dehydro-6-deoxy-alpha-D-glucose(2-) => dTDP-4-dehydro-6-deoxy-L-mannose(2-)  (cytosol)
   Genes: WES_RS08180
   MetaNetX MNXR74752

11. myristoyl-lipoteichoic acid synthesis (n=24), linked, N-acetylglucosamine substituted (TECA5S140), EC 2.7.8.-
   Myristoyllipoteichoic acid (n=24), linked, unsubstituted + 24 UDP-N-acetyl-alpha-D-glucosamine(2-) <=> 24 H+ + Myristoyllipoteichoic acid (n=24), linked, N-acetyl-D-glucosamine + 24 UDP  (cytosol)
   Genes: WES_RS20625
   MetaNetX MNXR67455

12. palmitoyl-lipoteichoic acid synthesis (n=24), linked, N-acetylglucosamine substituted (TECA5S160), EC 2.7.8.-
   Palmitoyllipoteichoic acid (n=24), linked, unsubstituted + 24 UDP-N-acetyl-alpha-D-glucosamine(2-) <=> 24 H+ + Palmitoyllipoteichoic acid (n=24), linked, N-acetyl-D-glucosamine + 24 UDP  (cytosol)
   Genes: WES_RS20625
   MetaNetX MNXR67454

13. stearoyl-lipoteichoic acid synthesis (n=24), linked, N-acetylglucosamine substituted (TECA5S180), EC 2.7.8.-
   Stearoyllipoteichoic acid (n=24), linked, unsubstituted + 24 UDP-N-acetyl-alpha-D-glucosamine(2-) <=> 24 H+ + Stearoyllipoteichoic acid (n=24), linked, N-acetyl-D-glucosamine + 24 UDP  (cytosol)
   Genes: WES_RS20625
   MetaNetX MNXR67456

14. anteisopentadecanoyl-lipoteichoic acid synthesis (n=24), linked, N-acetylglucosamine substituted (TECA5SAI15), EC 2.7.8.-
   Anteisopentadecanoyllipoteichoic acid (n=24), linked, unsubstituted + 24 UDP-N-acetyl-alpha-D-glucosamine(2-) <=> Anteisopentadecanoyllipoteichoic acid (n=24), linked, N-acetyl-D-glucosamine + 24 H+ + 24 UDP  (cytosol)
   Genes: WES_RS20625
   MetaNetX MNXR67461

15. anteisoheptadecanoyl-lipoteichoic acid synthesis (n=24), linked, N-acetylglucosamine substituted (TECA5SAI17), EC 2.7.8.-
   Anteisoheptadecanoyllipoteichoic acid (n=24), linked, unsubstituted + 24 UDP-N-acetyl-alpha-D-glucosamine(2-) <=> Anteisoheptadecanoyllipoteichoic acid (n=24), linked, N-acetyl-D-glucosamine + 24 H+ + 24 UDP  (cytosol)
   Genes: WES_RS20625
   MetaNetX MNXR67458

16. isotetradecanoyl-lipoteichoic acid synthesis (n=24), linked, N-acetylglucosamine substituted (TECA5SI14), EC 2.7.8.-
   Isotetradecanoyllipoteichoic acid (n=24), linked, unsubstituted + 24 UDP-N-acetyl-alpha-D-glucosamine(2-) <=> 24 H+ + Isotetradecanoyllipoteichoic acid (n=24), linked, N-acetyl-D-glucosamine + 24 UDP  (cytosol)
   Genes: WES_RS20625
   MetaNetX MNXR67459

17. isopentadecanoyl-lipoteichoic acid synthesis (n=24), linked, N-acetylglucosamine substituted (TECA5SI15), EC 2.7.8.-
   Isopentadecanoyllipoteichoic acid (n=24), linked, unsubstituted + 24 UDP-N-acetyl-alpha-D-glucosamine(2-) <=> 24 H+ + Isopentadecanoyllipoteichoic acid (n=24), linked, N-acetyl-D-glucosamine + 24 UDP  (cytosol)
   Genes: WES_RS20625
   MetaNetX MNXR67460

18. isohexadecanoyl-lipoteichoic acid synthesis (n=24), linked, N-acetylglucosamine substituted (TECA5SI16), EC 2.7.8.-
   Isohexadecanoyllipoteichoic acid (n=24), linked, unsubstituted + 24 UDP-N-acetyl-alpha-D-glucosamine(2-) <=> 24 H+ + Isohexadecanoyllipoteichoic acid (n=24), linked, N-acetyl-D-glucosamine + 24 UDP  (cytosol)
   Genes: WES_RS20625
   MetaNetX MNXR67462

19. isoheptadecanoyl-lipoteichoic acid synthesis (n=24), linked, N-acetylglucosamine substituted (TECA5SI17), EC 2.7.8.-
   Isoheptadecanoyllipoteichoic acid (n=24), linked, unsubstituted + 24 UDP-N-acetyl-alpha-D-glucosamine(2-) <=> 24 H+ + Isoheptadecanoyllipoteichoic acid (n=24), linked, N-acetyl-D-glucosamine + 24 UDP  (cytosol)
   Genes: WES_RS20625
   MetaNetX MNXR67457

20. teichuronic acid n=45 unlinked GalNAc-GlcA repeated (TEICH45)
   45 UDP-N-acetyl-D-galactosamine(2-) + 45 UDP-D-glucuronate <=> 45 H+ + teichuronic acid (GlcA + GalNac, 45 repeating unit) + 45 UDP + 45 UMP  (cytosol)
   Genes: unknown genes and WES_RS03780 and unknown genes
   MetaNetX MNXR67395

21. UDP-N-acetylenolpyruvoylglucosamine reductase (UAPGR), EC 1.1.1.158
   H+ + NADPH + UDP-N-acetyl-3-O-(1-carboxyvinyl)-D-glucosamine => NADP+ + UDP-N-acetylmuramate  (cytosol)
   Genes: WES_RS01225
   MetaNetX MNXR55988

22. UDP-N-acetylmuramoyl-L-alanine synthetase (UAMAS), EC 6.3.2.8
   L-alanine + ATP + UDP-N-acetylmuramate => ADP + H+ + phosphate + UDP-N-acetylmuramoyl-L-alanine  (cytosol)
   Genes: WES_RS17385
   MetaNetX MNXR55986

23. UDP-N-acetylmuramoyl-L-alanyl-D-glutamate synthetase (UAMAGS), EC 6.3.2.9
   ATP + D-Glutamate + UDP-N-acetylmuramoyl-L-alanine => ADP + H+ + phosphate + UDP-N-acetylmuramoyl-L-alanyl-D-glutamate  (cytosol)
   Genes: WES_RS17400
   MetaNetX MNXR5205

24. UDP-N-acetylmuramoyl-L-alanyl-D-glutamyl-meso-2,6-diaminopimelate synthetase (UAAGDS), EC 6.3.2.13
   meso-2,6-Diaminoheptanedioate + ATP + UDP-N-acetylmuramoyl-L-alanyl-D-glutamate => ADP + H+ + phosphate + UDP-N-acetylmuramoyl-L-alanyl-D-gamma-glutamyl-meso-2,6-diaminopimelate  (cytosol)
   Genes: WES_RS17415
   MetaNetX MNXR5186

25. UDP-N-acetylmuramoyl-L-alanyl-D-glutamyl-meso-2,6-diaminopimeloyl-D-alanyl-D-alanine synthetase (UGMDDS), EC 6.3.2.15
   D-Alanyl-D-alanine + ATP + UDP-N-acetylmuramoyl-L-alanyl-D-gamma-glutamyl-meso-2,6-diaminopimelate => ADP + H+ + phosphate + UDP-N-acetylmuramoyl-L-alanyl-D-glutamyl-meso-2,6-diaminopimeloyl-D-alanyl-D-alanine  (cytosol)
   MetaNetX MNXR5251

26. phospho-N-acetylmuramoyl-pentapeptide-transferase (meso-2,6-diaminopimelate) (PAPPT3), EC 2.7.8.13
   Undecaprenyl phosphate + UDP-N-acetylmuramoyl-L-alanyl-D-glutamyl-meso-2,6-diaminopimeloyl-D-alanyl-D-alanine => Undecaprenyl-diphospho-N-acetylmuramoyl-L-alanyl-D-glutamyl-meso-2,6-diaminopimeloyl-D-alanyl-D-alanine + UMP  (cytosol)
   Genes: WES_RS17405
   MetaNetX MNXR4101

27. UDP-N-acetylglucosamine-N-acetylmuramyl-(pentapeptide)pyrophosphoryl-undecaprenol N-acetylglucosamine transferase (UAGPT3), EC 2.4.1.227
   UDP-N-acetyl-alpha-D-glucosamine(2-) + Undecaprenyl-diphospho-N-acetylmuramoyl-L-alanyl-D-glutamyl-meso-2,6-diaminopimeloyl-D-alanyl-D-alanine => H+ + Undecaprenyl-diphospho-N-acetylmuramoyl-(N-acetylglucosamine)-L-ala-D-glu-meso-2,6-diaminopimeloyl-D-ala-D-ala + UDP  (cytosol)
   Genes: WES_RS17390
   MetaNetX MNXR55985

28. glutamine synthetase (uaagmda) (GLNSP3), EC 6.3.1.2
   ATP + Ammonium + Undecaprenyl-diphospho-N-acetylmuramoyl-(N-acetylglucosamine)-L-ala-D-glu-meso-2,6-diaminopimeloyl-D-ala-D-ala => ADP + H+ + phosphate + Undecaprenyl-diphospho-N-acetylmuramoyl-(N-acetylglucosamine)-L-alanyl-D-glutaminyl-meso-2,6-diaminopimeloyl-D-alanyl-D-alanine  (cytosol)
   Genes: WES_RS20225
   MetaNetX MNXR83021

29. Peptidoglycan subunit synthesis (PEPGLY)
   Peptidoglycan polymer (n-1 subunits) + H+ + Undecaprenyl-diphospho-N-acetylmuramoyl-(N-acetylglucosamine)-L-ala-D-glu-meso-2,6-diaminopimeloyl-D-ala-D-ala => Peptidoglycan polymer (n subunits) + CO2 + Undecaprenyl diphosphate  (cytosol)
   Genes: WES_RS19150 or WES_RS17105
   MetaNetX MNXR67415

30. undecaprenyl-diphosphatase (UDCPDP), EC 3.6.1.27
   H2O + Undecaprenyl diphosphate => H+ + phosphate + Undecaprenyl phosphate  (cytosol)
   Genes: WES_RS03210
   MetaNetX MNXR55989

31. UDP-N-acetylglucosamine:undecaprenylphosphate N-acetylglucosamine -1-phosphate transferase (ACGAMT), EC 2.7.8.33
   UDP-N-acetyl-alpha-D-glucosamine(2-) + Undecaprenyl phosphate => UMP + Undecaprenyl diphospho N-acetyl-glucosamine  (cytosol)
   Genes: WES_RS20625
   MetaNetX MNXR81467

32. phospho-N-acetylmuramoyl-pentapeptide-transferase (gamma-glutamate) (PAPPT2), EC 2.7.8.13
   UDP-N-acetylmuramoyl-L-alanyl-gamma-D-glutamyl-L-lysyl-D-alanyl-D-alanine + Undecaprenyl phosphate => Undecaprenyl-diphospho-N-acetylmuramoyl-L-alanyl-gamma-D-glutamyl-L-lysyl-D-alanyl-D-alanine + UMP  (cytosol)
   Genes: WES_RS17405
   MetaNetX MNXR55822

33. UDP-N-acetylglucosamine-N-acetylmuramyl-(pentapeptide)pyrophosphoryl-undecaprenol N-acetylglucosamine transferase (UAGPT2), EC 2.4.1.227
   Undecaprenyl-diphospho-N-acetylmuramoyl-L-alanyl-gamma-D-glutamyl-L-lysyl-D-alanyl-D-alanine + UDP-N-acetyl-alpha-D-glucosamine(2-) => H+ + Undecaprenyl-diphospho-N-acetylmuramoyl-(N-acetylglucosamine)-L-alanyl-gamma-D-glutamyl-L-lysyl-D-alanyl-D-alanine + UDP  (cytosol)
   Genes: WES_RS17390
   MetaNetX MNXR55984

34. glutamine synthetase (uaaGgla) (GLNSP2), EC 6.3.1.2
   ATP + Ammonium + Undecaprenyl-diphospho-N-acetylmuramoyl-(N-acetylglucosamine)-L-alanyl-gamma-D-glutamyl-L-lysyl-D-alanyl-D-alanine => ADP + H+ + phosphate + Undecaprenyl-diphospho-N-acetylmuramoyl-(N-acetylglucosamine)-L-alanyl-D-isoglutaminyl-L-lysyl-D-alanyl-D-alanine  (cytosol)
   Genes: WES_RS20225
   MetaNetX MNXR83020

35. Undecaprenyl diphosphate synthase (UDCPDPS), EC 2.5.1.31
   Farnesyl diphosphate + 8 Isopentenyl diphosphate => 8 Diphosphate + Undecaprenyl diphosphate  (cytosol)
   Genes: WES_RS16980
   MetaNetX MNXR55990

36. URFGTT, EC 2.1.1.-
   2-Octaprenyl-6-methoxy-1,4-benzoquinone + S-Adenosyl-L-methionine => 2-Octaprenyl-3-methyl-6-methoxy-1,4-benzoquinone + S-Adenosyl-L-homocysteine + H+  (cytosol)
   Genes: 1169349.3.61_13.peg
   MetaNetX MNXR56039

Genes: WES_RS20625, WES_RS06205, WES_RS06210, 1169349.3.4241_5_4.peg, WES_RS20225, WES_RS01635, WES_RS03200, WES_RS12525, WES_RS17405, WES_RS19150, WES_RS17105, 1169349.3.518_3.peg, WES_RS20605, WES_RS20600, WES_RS08180, WES_RS03780, WES_RS17415, WES_RS17390, WES_RS17400, WES_RS17385, WES_RS01225, WES_RS03210, WES_RS16980, 1169349.3.61_13.peg